Biosynthesis of ansamycins in Burkholderia ambifaria (strain ATCC BAA-244 / AMMD)
Subsystem of Path2Models BMID000000141791, a genome-scale metabolic model of Burkholderia ambifaria (strain ATCC BAA-244 / AMMD). It holds 1 reaction and 3 genes.
The model assigns no subsystems; reactions are grouped by the KEGG pathway of their KEGG reaction, so a group may be only a fragment of its pathway. Arrows are two-way because the pipeline did not curate directions.

1. sedoheptulose-7-phosphate:D-glyceraldehyde-3-phosphate glycolaldehydetransferase (MNXR60191_i), EC 2.2.1.-, 2.2.1.1
   sedoheptulose 7-phosphate(2-) + 1-deoxy-1-imino-D-erythrose 4-phosphate ⇌ 3-amino-3-deoxy-D-fructose 6-phosphate + D-ribose 5-phosphate  (intracellular)
   Genes: Bamb_0538 or Bamb_4411 or Bamb_4412

Genes: Bamb_0538, Bamb_4411, Bamb_4412